1208 (emmaatlls/git_repository_emma): Transport, Outer Membrane
Organism: an organism or community that the file does not name
53 reactions and 1 gene.
The model file names no subsystems; reactions are grouped by the subsystem or pathway that their identifiers have in BiGG, VMH, KEGG or MetaCyc, so a group may be only a fragment of its pathway.

1. Chloramphenicol transport via TolC system (CMtpp)
   Chloramphenicol [periplasm] + H+ [periplasm] -> Chloramphenicol [extracellular space] + H+ [cytosol]
   Genes: GJPKOK_02666
   MetaNetX MNXR96809

2. Co transport via diffusion (extracellular to periplasm) (COt_1)
   Carbon monoxide [extracellular space] <-> Carbon monoxide [periplasm]
   Genes: none (spontaneous)
   MetaNetX MNXR96863

3. Ferric-dicitrate transport via ton system (extracellular) (FE3DCITtonex)
   Fe(III)dicitrate [extracellular space] + H+ [periplasm] -> Fe(III)dicitrate [periplasm] + H+ [cytosol]
   MetaNetX MNXR99509

4. Fe-enterobactin transport via ton system (extracellular) (FEENTERtonex)
   Fe-enterobactin [extracellular space] + H+ [periplasm] -> Fe-enterobactin [periplasm] + H+ [cytosol]
   MetaNetX MNXR99549

5. Salmochelin S4 Fe III transport via ton system extracellular (SALCHS4FEtonex)
   H+ [periplasm] + Salmochelin-S4-Fe-III [extracellular space] -> H+ [cytosol] + Salmochelin-S4-Fe-III [periplasm]
   MetaNetX MNXR104258

6. Tetracycline transport via TolC system (TTRCYCtpp)
   H+ [periplasm] + Tetracycline [periplasm] -> H+ [cytosol] + Tetracycline [extracellular space]
   Genes: GJPKOK_02666
   MetaNetX MNXR104977

Boundary reactions, extracellular space, leaves the system: 1,4-alpha-D-glucan; Linoleic acid (all cis C18:2) n-6; Maltose; Petroselaidic acid; 2 4 6 Trinitrotoluene.

Boundary reactions, extracellular space, both ways: 2,5-diketo-D-gluconate; 2-Dehydro-D-gluconate; 3-Methylbutanoic acid; 3-Oxoadipate; 4 Oxopentanoate; 5-Oxoproline; L alaninylhistidine; L alaninylleucine; L alaninylthreonine; L alaninyltryptophan; Ampicillin; Arsenate; Beta Alaninamide; Benzoate; L-Carnosine; Creatine cytosol; Creatinine; Dimethyl sulfone; D Valine; L Ectoine; Gallic acid; Glutarate; L glycinylglutamine; L glycinylglutamate; Glycylglycine; L Glycinylmethionine; Glycylphenylalanine; L glycinylserine; Bicarbonate; L histidinylglycine; L histidinylhistidine; Leucylleucine; M-Xylene; Pentanesulfonate; P-methyltoluene; Toluene; Uridine; Vanillate.

Boundary reactions, periplasm, both ways: Benzyl alcohol; Indole 3 acetate; 3 Hydroxydodecanoic 6 en acid.

Boundary reactions, periplasm, leaves the system: Protoheme.